One subsystem of AL1 (cdanielmachado/yeast_36_strains), a genome-scale metabolic model of Saccharomyces cerevisiae S288C: 20 reactions and 17 genes.
The model file names no subsystems; reactions are grouped by the subsystem or pathway that their identifiers have in BiGG, VMH, KEGG or MetaCyc, so a group may be only a fragment of its pathway.

- 2-Amino-4-hydroxy-6-(erythro-1,2,3-trihydroxypropyl)dihydropteridine triphosphate + 3 H2O → Dihydroneopterin + 2 H+ + 3 Phosphate in the cytosol. Alkaline phosphatase  Dihydroneopterin (EC 3.1.3.1), encoded by PHO8 [YDR481C].
- L-Aspartate [cytosol] + FAD [mitochondria] → FADH2 [mitochondria] + H+ [cytosol] + Iminoaspartate [cytosol]. Aspartate oxidase (EC 1.4.3.16), no gene assigned.
- 7,8-Dihydrofolate + H+ + NADPH → NADP+ + 5,6,7,8-Tetrahydrofolate in the mitochondria. Dihydrofolate reductase  mitochondrial (EC 1.5.1.3), encoded by DFR1 [YOR236W].
- ATP + Formate + 5,6,7,8-Tetrahydrofolate → 10-Formyltetrahydrofolate + ADP + Phosphate in the mitochondria. Formate tetrahydrofolate ligase  mitochondrial irreversible (EC 6.3.4.3), encoded by MIS1 [YBR084W].
- H2O + 5,10-Methenyltetrahydrofolate ⇌ 10-Formyltetrahydrofolate + H+ in the mitochondria. Methenyltetrahydrifikate cyclohydrolase  mitochondrial (EC 1.5.1.15, 3.5.4.9), encoded by MIS1 [YBR084W].
- Dihydroneopterin → 2 Amino 4 hydroxy 6 hydroxymethyl 7 8 dihydropteridine + Glycolaldehyde + H+ in the mitochondria. Dihydroneopterin aldolase, encoded by FOL1 [YNL256W].
- 2 Amino 4 hydroxy 6 hydroxymethyl 7 8 dihydropteridine + 4-Aminobenzoate → Dihydropteroate + H2O in the mitochondria. Dihydropteroate synthase  mitochondrial, encoded by FOL1 [YNL256W].
- 2 Amino 4 hydroxy 6 hydroxymethyl 7 8 dihydropteridine + ATP → 2 Amino 4 hydroxy 6 hydroxymethyl 7 8 dihydropteridine diphosphate + AMP + H+ in the mitochondria. 2 amino 4 hydroxy 6 hydroxymethyldihydropteridine diphosphokinase  mitochondrial, encoded by FOL1 [YNL256W].
- 2 Amino 4 hydroxy 6 hydroxymethyl 7 8 dihydropteridine diphosphate + 4-Aminobenzoate → Dihydropteroate + Diphosphate in the mitochondria. Dihydropteroate synthase  mitochondrial (EC 2.5.1.15), encoded by FOL1 [YNL256W].
- 5-Formyltetrahydrofolate + ATP → ADP + 5,10-Methenyltetrahydrofolate + Phosphate in the cytosol. 5 formethyltetrahydrofolate cyclo ligase (EC 6.3.3.2), encoded by FAU1 [YER183C].
- H2O + 5,10-Methenyltetrahydrofolate ⇌ 10-Formyltetrahydrofolate + H+ in the cytosol. Methenyltetrahydrofolate cyclohydrolase (EC 1.5.1.15, 3.5.4.9), encoded by ADE3 [YGR204W].
- 5,10-Methylenetetrahydrofolate + NADP+ ⇌ 5,10-Methenyltetrahydrofolate + NADPH in the cytosol. Methylenetetrahydrofolate dehydrogenase (NADP) (EC 1.5.1.5), encoded by ADE3 [YGR204W].
- 5-Formyltetrahydrofolate + ATP + H2O → 10-Formyltetrahydrofolate + ADP + H+ + Phosphate in the cytosol. 5 Formyltetrahydrofolate10 Formyltetrahydrofolate isomerase, no gene assigned.
- ATP + Formate + 5,6,7,8-Tetrahydrofolate → 10-Formyltetrahydrofolate + ADP + Phosphate in the cytosol. Formate-tetrahydrofolate ligase (EC 6.3.4.3), encoded by ADE3 [YGR204W].
- 5,10-Methylenetetrahydrofolate + NAD+ → 5,10-Methenyltetrahydrofolate + NADH in the cytosol. Methylenetetrahydrofolate dehydrogenase  NAD (EC 1.5.1.15), encoded by MTD1 [YKR080W].
- 5,10-Methylenetetrahydrofolate + NADP+ ⇌ 5,10-Methenyltetrahydrofolate + NADPH in the mitochondria. Methylenetetrahydrofolate dehydrogenase  NADP   mitochondrial (EC 1.5.1.5), encoded by MIS1 [YBR084W].
- H2O + 5,10-Methenyltetrahydrofolate → 5-Formyltetrahydrofolate + H+ in the mitochondria. Tetrahydrofolate aminomethyltransferase  mitochondrial (EC 2.1.2.10), encoded by GCV3 [YAL044C] and GCV1 [YDR019C] and GCV2 [YMR189W] and PDA1 [YER178W] and PDB1 [YBR221C].
- 5-Formyltetrahydrofolate + ATP → ADP + 5,10-Methenyltetrahydrofolate + Phosphate in the mitochondria. 5 formethyltetrahydrofolate cyclo ligase  mitochondrial (EC 6.3.3.2), no gene assigned.
- 2 H+ + 5,10-Methylenetetrahydrofolate + NADPH → 5-Methyltetrahydrofolate + NADP+ in the cytosol. 5 10 methylenetetrahydrofolatereductase  NADPH (EC 1.5.1.20), encoded by MET12 [YPL023C] or MET13 [YGL125W].
- ATP + L-Glutamate + 5,6,7,8-Tetrahydrofolate ⇌ ADP + H+ + Phosphate + Tetrahydrofolyl Glu 2 in the cytosol. TetrahydrofolateL glutamate gamma ligase  ADP forming (EC 6.3.2.17), encoded by MET7 [YOR241W] or RMA1 [YKL132C] or FOL3 [YMR113W].

Genes: PHO8, DFR1, FOL1, FAU1, ADE3, MIS1, MTD1, MET12, MET13, GCV3, GCV1, GCV2, PDA1, PDB1, MET7, RMA1, FOL3

Subsystem: Folate Metabolism